Pathway: Biosynthesis of amino acids - Corynebacterium glutamicum MB001
KEGG pathway cgm01230
Organism: Corynebacterium glutamicum MB001 (Prokaryotes > Bacteria > Actinomycetota > Corynebacterium)
Genes are placed on KEGG's reference pathway by orthology. The organism may not use every step.
Class: Pathway map

This map presents a modular architecture of the biosynthesis pathways of twenty amino acids, which may be viewed as consisting of the core part and its extensions. The core part is the KEGG module for conversion of three-carbon compounds from glyceraldehyde-3P to pyruvate, together with the pathways around serine and glycine. This KEGG module is the most conserved one in the KEGG MODULE database and is found in almost all the completely sequenced genomes. The extensions are the pathways containing the reaction modules RM001, RM033, RM032, and RM002 for biosynthesis of branched-chain amino acids (left) and basic amino acids (bottom), and the pathways for biosynthesis of histidine and aromatic amino acids (top right). It is interesting to note that the so-called essential amino acids that cannot be synthesized in human and other organisms generally appear in these extensions. Furthermore, the bottom extension of basic amino acids appears to be most divergent containing multiple pathways for lysine biosynthesis and multiple gene sets for arginine biosynthesis.

Valine/isoleucine biosynthesis, pyruvate => valine / 2-oxobutanoate => isoleucine (module M00019, complete in this genome):
Step 1: Pyruvate => (S)-2-Acetolactate. (S)-2-Acetolactate + CO2 <=> 2 Pyruvate (R00226, EC 2.2.1.6). Catalysed by acetolactate synthase I/II/III large subunit: ilvB (cgp_1435); acetolactate synthase I/III small subunit: ilvN (cgp_1436).
Step 2: (S)-2-Acetolactate <=> 3-Hydroxy-3-methyl-2-oxobutanoic acid (R05071, EC 1.1.1.86). Catalysed by ketol-acid reductoisomerase: ilvC (cgp_1437).
Step 3: 3-Hydroxy-3-methyl-2-oxobutanoic acid => (R)-2,3-Dihydroxy-3-methylbutanoate. (R)-2,3-Dihydroxy-3-methylbutanoate + NADP+ <=> 3-Hydroxy-3-methyl-2-oxobutanoic acid + NADPH + H+ (R04440, EC 1.1.1.86). Catalysed by ketol-acid reductoisomerase: ilvC.
- Alternative to steps 2-3: (S)-2-Acetolactate => (R)-2,3-Dihydroxy-3-methylbutanoate. (R)-2,3-Dihydroxy-3-methylbutanoate + NADP+ <=> (S)-2-Acetolactate + NADPH + H+ (R04439, EC 1.1.1.86). Catalysed by ketol-acid reductoisomerase: ilvC.
Step 4: (R)-2,3-Dihydroxy-3-methylbutanoate => 3-Methyl-2-oxobutanoic acid. (R)-2,3-Dihydroxy-3-methylbutanoate <=> 3-Methyl-2-oxobutanoic acid + H2O (R04441, EC 4.2.1.9). Catalysed by dihydroxy-acid dehydratase: ilvD (cgp_1432).
Step 5: 3-Methyl-2-oxobutanoic acid <=> L-Valine. L-Valine + 2-Oxoglutarate <=> 3-Methyl-2-oxobutanoic acid + L-Glutamate (R01214, EC 2.6.1.42). Catalysed by branched-chain amino acid aminotransferase: ilvE (cgp_2418).
Step 6: New starting compound: 2-Oxobutanoate => (S)-2-Aceto-2-hydroxybutanoate. Pyruvate + 2-Oxobutanoate <=> (S)-2-Aceto-2-hydroxybutanoate + CO2 (R08648, EC 2.2.1.6). Catalysed by acetolactate synthase I/II/III large subunit: ilvB; acetolactate synthase I/III small subunit: ilvN.
Step 7: (S)-2-Aceto-2-hydroxybutanoate <=> (R)-3-Hydroxy-3-methyl-2-oxopentanoate (R05069, EC 1.1.1.86). Catalysed by ketol-acid reductoisomerase: ilvC.
Step 8: (R)-3-Hydroxy-3-methyl-2-oxopentanoate => (R)-2,3-Dihydroxy-3-methylpentanoate. (R)-2,3-Dihydroxy-3-methylpentanoate + NADP+ <=> (R)-3-Hydroxy-3-methyl-2-oxopentanoate + NADPH + H+ (R05068, EC 1.1.1.86). Catalysed by ketol-acid reductoisomerase: ilvC.
Step 9: (R)-2,3-Dihydroxy-3-methylpentanoate => (S)-3-Methyl-2-oxopentanoic acid. (R)-2,3-Dihydroxy-3-methylpentanoate <=> (S)-3-Methyl-2-oxopentanoic acid + H2O (R05070, EC 4.2.1.9). Catalysed by dihydroxy-acid dehydratase: ilvD.
Step 10: (S)-3-Methyl-2-oxopentanoic acid <=> L-Isoleucine. L-Isoleucine + 2-Oxoglutarate <=> (S)-3-Methyl-2-oxopentanoic acid + L-Glutamate (R02199, EC 2.6.1.42). Catalysed by branched-chain amino acid aminotransferase: ilvE.

Lysine biosynthesis, succinyl-DAP pathway, aspartate => lysine (module M00016, complete in this genome):
Step 1: L-Aspartate => 4-Phospho-L-aspartate. ATP + L-Aspartate <=> ADP + 4-Phospho-L-aspartate (R00480, EC 2.7.2.4). Catalysed by aspartate kinase: lysC (cgp_0306).
Step 2: 4-Phospho-L-aspartate => L-Aspartate 4-semialdehyde. L-Aspartate 4-semialdehyde + Orthophosphate + NADP+ <=> 4-Phospho-L-aspartate + NADPH + H+ (R02291, EC 1.2.1.11). Catalysed by aspartate-semialdehyde dehydrogenase: asd (cgp_0307).
Step 3: L-Aspartate 4-semialdehyde => (2S,4S)-4-Hydroxy-2,3,4,5-tetrahydrodipicolinate. L-Aspartate 4-semialdehyde + Pyruvate <=> (2S,4S)-4-Hydroxy-2,3,4,5-tetrahydrodipicolinate + H2O (R10147, EC 4.3.3.7). Catalysed by 4-hydroxy-tetrahydrodipicolinate synthase: dapA (cgp_2161), nanA (cgp_2931).
Step 4: (2S,4S)-4-Hydroxy-2,3,4,5-tetrahydrodipicolinate => 2,3,4,5-Tetrahydrodipicolinate. 2,3,4,5-Tetrahydrodipicolinate + NAD+ + H2O <=> (2S,4S)-4-Hydroxy-2,3,4,5-tetrahydrodipicolinate + NADH + H+ (R04198, EC 1.17.1.8). Catalysed by 4-hydroxy-tetrahydrodipicolinate reductase: dapB (cgp_2163). Alternatively: 2,3,4,5-Tetrahydrodipicolinate + NADP+ + H2O <=> (2S,4S)-4-Hydroxy-2,3,4,5-tetrahydrodipicolinate + NADPH + H+ (R04199, EC 1.17.1.8). Catalysed by 4-hydroxy-tetrahydrodipicolinate reductase: dapB.
Step 5: 2,3,4,5-Tetrahydrodipicolinate => N-Succinyl-2-L-amino-6-oxoheptanedioate. Succinyl-CoA + 2,3,4,5-Tetrahydrodipicolinate + H2O <=> CoA + N-Succinyl-2-L-amino-6-oxoheptanedioate (R04365, EC 2.3.1.117). Catalysed by 2,3,4,5-tetrahydropyridine-2,6-dicarboxylate N-succinyltransferase: dapD (cgp_1256), dapD2 (cgp_1259).
Step 6: N-Succinyl-2-L-amino-6-oxoheptanedioate => N-Succinyl-LL-2,6-diaminoheptanedioate. N-Succinyl-LL-2,6-diaminoheptanedioate + 2-Oxoglutarate <=> N-Succinyl-2-L-amino-6-oxoheptanedioate + L-Glutamate (R04475, EC 2.6.1.17). Catalysed by acetylornithine/N-succinyldiaminopimelate aminotransferase: argD (cgp_1583); N-succinyldiaminopimelate aminotransferase: cgp_0931.
Step 7: N-Succinyl-LL-2,6-diaminoheptanedioate => LL-2,6-Diaminoheptanedioate. N-Succinyl-LL-2,6-diaminoheptanedioate + H2O <=> Succinate + LL-2,6-Diaminoheptanedioate (R02734, EC 3.5.1.18). Catalysed by succinyl-diaminopimelate desuccinylase: dapE (cgp_1260).
Step 8: LL-2,6-Diaminoheptanedioate <=> meso-2,6-Diaminoheptanedioate (R02735, EC 5.1.1.7). Catalysed by diaminopimelate epimerase: cgp_2129.
Step 9: meso-2,6-Diaminoheptanedioate => L-Lysine. meso-2,6-Diaminoheptanedioate <=> L-Lysine + CO2 (R00451, EC 4.1.1.20). Catalysed by diaminopimelate decarboxylase: lysA (cgp_1334), cgp_2343.

Methionine biosynthesis, aspartate => homoserine => methionine (module M00017, complete in this genome):
Step 1: L-Aspartate => 4-Phospho-L-aspartate. Reaction R00480 (lysC), as in step 1 of module M00016.
Step 2: 4-Phospho-L-aspartate => L-Aspartate 4-semialdehyde. Reaction R02291 (asd), as in step 2 of module M00016.
Step 3: L-Aspartate 4-semialdehyde => L-Homoserine. L-Homoserine + NAD+ <=> L-Aspartate 4-semialdehyde + NADH + H+ (R01773, EC 1.1.1.3). Catalysed by homoserine dehydrogenase: hom (cgp_1337). Alternatively: L-Homoserine + NADP+ <=> L-Aspartate 4-semialdehyde + NADPH + H+ (R01775, EC 1.1.1.3). Catalysed by homoserine dehydrogenase: hom.
Step 4: L-Homoserine => O-Succinyl-L-homoserine. Succinyl-CoA + L-Homoserine <=> CoA + O-Succinyl-L-homoserine (R01777, EC 2.3.1.46). Catalysed by homoserine O-acetyltransferase/O-succinyltransferase: metX (cgp_0754), cgp_0961.
Step 5: O-Succinyl-L-homoserine => L-Cystathionine. O-Succinyl-L-homoserine + L-Cysteine <=> L-Cystathionine + Succinate (R03260, EC 2.5.1.48). Catalysed by cystathionine gamma-synthase: metB (cgp_2687), cgp_3086.
Step 6: From the product of step 3: L-Homoserine => O-Phospho-L-homoserine. ATP + L-Homoserine <=> ADP + O-Phospho-L-homoserine (R01771, EC 2.7.1.39). Catalysed by homoserine kinase: thrB (cgp_1338).
Step 7: O-Phospho-L-homoserine => L-Cystathionine. Reaction R13363. No gene is listed for this step.
Step 8: L-Cystathionine => L-Homocysteine. L-Cystathionine + H2O <=> L-Homocysteine + Ammonia + Pyruvate (R01286, EC 4.4.1.13). Catalysed by cysteine-S-conjugate beta-lyase: aecD (cgp_2536).
Step 9: L-Homocysteine => L-Methionine. 5-Methyltetrahydrofolate + L-Homocysteine <=> Tetrahydrofolate + L-Methionine (R00946, EC 2.1.1.13). Catalysed by 5-methyltetrahydrofolate--homocysteine methyltransferase: metH (cgp_1701). Alternatively: 5-Methyltetrahydropteroyltri-L-glutamate + L-Homocysteine <=> Tetrahydropteroyltri-L-glutamate + L-Methionine (R04405, EC 2.1.1.14). Catalysed by 5-methyltetrahydropteroyltriglutamate--homocysteine methyltransferase: metE (cgp_1290), cgp_2337.

Histidine biosynthesis, PRPP => histidine (module M00026, complete in this genome):
Step 1: 5-Phospho-alpha-D-ribose 1-diphosphate => 1-(5-Phospho-D-ribosyl)-ATP. 1-(5-Phospho-D-ribosyl)-ATP + Diphosphate <=> ATP + 5-Phospho-alpha-D-ribose 1-diphosphate (R01071, EC 2.4.2.17). Catalysed by ATP phosphoribosyltransferase: hisG (cgp_1698).
Step 2: 1-(5-Phospho-D-ribosyl)-ATP => Phosphoribosyl-AMP. 1-(5-Phospho-D-ribosyl)-ATP + H2O <=> Phosphoribosyl-AMP + Diphosphate (R04035, EC 3.6.1.31). Catalysed by phosphoribosyl-ATP pyrophosphohydrolase: hisE (cgp_1699).
Step 3: Phosphoribosyl-AMP => 5-(5-Phospho-D-ribosylaminoformimino)-1-(5-phosphoribosyl)-imidazole-4-carboxamide. Phosphoribosyl-AMP + H2O <=> 5-(5-Phospho-D-ribosylaminoformimino)-1-(5-phosphoribosyl)-imidazole-4-carboxamide (R04037, EC 3.5.4.19). Catalysed by phosphoribosyl-AMP cyclohydrolase: cgp_2296.
Step 4: 5-(5-Phospho-D-ribosylaminoformimino)-1-(5-phosphoribosyl)-imidazole-4-carboxamide <=> N-(5'-Phospho-D-1'-ribulosylformimino)-5-amino-1-(5''-phospho-D-ribosyl)-4-imidazolecarboxamide (R04640, EC 5.3.1.16). Catalysed by phosphoribosyl isomerase A: hisA (cgp_2299).
Step 5: N-(5'-Phospho-D-1'-ribulosylformimino)-5-amino-1-(5''-phospho-D-ribosyl)-4-imidazolecarboxamide => D-erythro-1-(Imidazol-4-yl)glycerol 3-phosphate. N-(5'-Phospho-D-1'-ribulosylformimino)-5-amino-1-(5''-phospho-D-ribosyl)-4-imidazolecarboxamide + L-Glutamine <=> D-erythro-1-(Imidazol-4-yl)glycerol 3-phosphate + 1-(5'-Phosphoribosyl)-5-amino-4-imidazolecarboxamide + L-Glutamate (R04558, EC 4.3.2.10). Catalysed by imidazole glycerol-phosphate synthase subunit HisF: hisF (cgp_2297); imidazole glycerol-phosphate synthase subunit HisH: hisH (cgp_2300).
Step 6: D-erythro-1-(Imidazol-4-yl)glycerol 3-phosphate => 3-(Imidazol-4-yl)-2-oxopropyl phosphate. D-erythro-1-(Imidazol-4-yl)glycerol 3-phosphate <=> 3-(Imidazol-4-yl)-2-oxopropyl phosphate + H2O (R03457, EC 4.2.1.19). Catalysed by imidazoleglycerol-phosphate dehydratase: hisB (cgp_2303).
Step 7: 3-(Imidazol-4-yl)-2-oxopropyl phosphate => L-Histidinol phosphate. L-Histidinol phosphate + 2-Oxoglutarate <=> 3-(Imidazol-4-yl)-2-oxopropyl phosphate + L-Glutamate (R03243, EC 2.6.1.9). Catalysed by histidinol-phosphate aminotransferase: pat (cgp_0267), hisC (cgp_2304).
Step 8: L-Histidinol phosphate => L-Histidinol. L-Histidinol phosphate + H2O <=> L-Histidinol + Orthophosphate (R03013, EC 3.1.3.15). Catalysed by histidinol-phosphatase: hisN (cgp_0910).
Step 9: L-Histidinol => L-Histidinal. L-Histidinol + NAD+ <=> L-Histidinal + NADH + H+ (R03012, EC 1.1.1.23). Catalysed by histidinol dehydrogenase: hisD (cgp_2305).
Step 10: L-Histidinal => L-Histidine. L-Histidinal + H2O + NAD+ <=> L-Histidine + NADH + H+ (R01163, EC 1.1.1.23). Catalysed by histidinol dehydrogenase: hisD.

Shikimate pathway, phosphoenolpyruvate + erythrose-4P => chorismate (module M00022, complete in this genome):
Step 1: Phosphoenolpyruvate + D-Erythrose 4-phosphate => 2-Dehydro-3-deoxy-D-arabino-heptonate 7-phosphate. Phosphoenolpyruvate + D-Erythrose 4-phosphate + H2O <=> 2-Dehydro-3-deoxy-D-arabino-heptonate 7-phosphate + Orthophosphate (R01826, EC 2.5.1.54). Catalysed by 3-deoxy-7-phosphoheptulonate synthase: aroF (cgp_1129), aroG (cgp_2391).
Step 2: 2-Dehydro-3-deoxy-D-arabino-heptonate 7-phosphate => 3-Dehydroquinate. 2-Dehydro-3-deoxy-D-arabino-heptonate 7-phosphate <=> 3-Dehydroquinate + Orthophosphate (R03083, EC 4.2.3.4). Catalysed by 3-dehydroquinate synthase: aroB (cgp_1827).
Step 3: 3-Dehydroquinate => 3-Dehydroshikimate. 3-Dehydroquinate <=> 3-Dehydroshikimate + H2O (R03084, EC 4.2.1.10). Catalysed by 3-dehydroquinate dehydratase II: aroD (cgp_0503).
Step 4: 3-Dehydroshikimate => Shikimate. Shikimate + NADP+ <=> 3-Dehydroshikimate + NADPH + H+ (R02413, EC 1.1.1.25). Catalysed by shikimate dehydrogenase: aroE2 (cgp_1283).
Step 5: Shikimate => Shikimate 3-phosphate. ATP + Shikimate <=> ADP + Shikimate 3-phosphate (R02412, EC 2.7.1.71). Catalysed by shikimate kinase: aroK (cgp_1828).
Step 6: Shikimate 3-phosphate => 5-O-(1-Carboxyvinyl)-3-phosphoshikimate. Phosphoenolpyruvate + Shikimate 3-phosphate <=> Orthophosphate + 5-O-(1-Carboxyvinyl)-3-phosphoshikimate (R03460, EC 2.5.1.19). Catalysed by 3-phosphoshikimate 1-carboxyvinyltransferase: aroA (cgp_0873).
Step 7: 5-O-(1-Carboxyvinyl)-3-phosphoshikimate => Chorismate. 5-O-(1-Carboxyvinyl)-3-phosphoshikimate <=> Chorismate + Orthophosphate (R01714, EC 4.2.3.5). Catalysed by chorismate synthase: aroC (cgp_1829).

Tryptophan biosynthesis, chorismate => tryptophan (module M00023, complete in this genome):
Step 1: Chorismate => Anthranilate. Chorismate + Ammonia <=> Anthranilate + Pyruvate + H2O (R00985, EC 4.1.3.27). Catalysed by anthranilate synthase component I: trpE (cgp_3359); anthranilate synthase component II: trpG (cgp_3360). Alternatively: Chorismate + L-Glutamine <=> Anthranilate + Pyruvate + L-Glutamate (R00986, EC 4.1.3.27). Catalysed by anthranilate synthase component I: trpE; anthranilate synthase component II: trpG.
Step 2: Anthranilate => N-(5-Phospho-D-ribosyl)anthranilate. N-(5-Phospho-D-ribosyl)anthranilate + Diphosphate <=> Anthranilate + 5-Phospho-alpha-D-ribose 1-diphosphate (R01073, EC 2.4.2.18). Catalysed by anthranilate phosphoribosyltransferase: trpD (cgp_3361).
Step 3: N-(5-Phospho-D-ribosyl)anthranilate <=> 1-(2-Carboxyphenylamino)-1-deoxy-D-ribulose 5-phosphate (R03509, EC 5.3.1.24). Catalysed by indole-3-glycerol phosphate synthase / phosphoribosylanthranilate isomerase: trpCF (cgp_3362); phosphoribosyl isomerase A: hisA.
Step 4: 1-(2-Carboxyphenylamino)-1-deoxy-D-ribulose 5-phosphate => Indoleglycerol phosphate. 1-(2-Carboxyphenylamino)-1-deoxy-D-ribulose 5-phosphate <=> Indoleglycerol phosphate + CO2 + H2O (R03508, EC 4.1.1.48). Catalysed by indole-3-glycerol phosphate synthase: cgp_2293; indole-3-glycerol phosphate synthase / phosphoribosylanthranilate isomerase: trpCF.
Step 5: Indoleglycerol phosphate => L-Tryptophan. L-Serine + Indoleglycerol phosphate <=> L-Tryptophan + D-Glyceraldehyde 3-phosphate + H2O (R02722, EC 4.2.1.20). Catalysed by tryptophan synthase alpha chain: trpA (cgp_3364); tryptophan synthase beta chain: trpB (cgp_3363).

Glycolysis, core module involving three-carbon compounds (module M00002, complete in this genome):
Step 1: Glycerone phosphate <=> D-Glyceraldehyde 3-phosphate. D-Glyceraldehyde 3-phosphate <=> Glycerone phosphate (R01015, EC 5.3.1.1). Catalysed by triosephosphate isomerase (TIM): tpi (cgp_1789).
Step 2: D-Glyceraldehyde 3-phosphate <=> 3-Phospho-D-glyceroyl phosphate. D-Glyceraldehyde 3-phosphate + Orthophosphate + NAD+ <=> 3-Phospho-D-glyceroyl phosphate + NADH + H+ (R01061, EC 1.2.1.12). Catalysed by glyceraldehyde 3-phosphate dehydrogenase (phosphorylating): gapX (cgp_1069), gap (cgp_1791).
Step 3: 3-Phospho-D-glyceroyl phosphate <=> 3-Phospho-D-glycerate. ATP + 3-Phospho-D-glycerate <=> ADP + 3-Phospho-D-glyceroyl phosphate (R01512, EC 2.7.2.3). Catalysed by phosphoglycerate kinase: pgk (cgp_1790).
Step 4: 3-Phospho-D-glycerate <=> 2-Phospho-D-glycerate. 2-Phospho-D-glycerate <=> 3-Phospho-D-glycerate (R01518, EC 5.4.2.11). Catalysed by 2,3-bisphosphoglycerate-dependent phosphoglycerate mutase: gpmA (cgp_0482).
Step 5: 2-Phospho-D-glycerate <=> Phosphoenolpyruvate. 2-Phospho-D-glycerate <=> Phosphoenolpyruvate + H2O (R00658, EC 4.2.1.11). Catalysed by enolase 1/2/3: eno (cgp_1111).
Step 6: Phosphoenolpyruvate => Pyruvate. ATP + Pyruvate <=> ADP + Phosphoenolpyruvate (R00200, EC 2.7.1.40). Catalysed by pyruvate kinase: pyk (cgp_2291), cgp_3218.

Ornithine biosynthesis, glutamate => ornithine (module M00028, complete in this genome):
Step 1: L-Glutamate => N-Acetyl-L-glutamate. Acetyl-CoA + L-Glutamate <=> CoA + N-Acetyl-L-glutamate (R00259, EC 2.3.1.1). Catalysed by glutamate N-acetyltransferase / amino-acid N-acetyltransferase: argJ (cgp_1581); N-acetylglutamate synthase: cgp_3035.
Step 2: N-Acetyl-L-glutamate => N-Acetyl-L-glutamate 5-phosphate. ATP + N-Acetyl-L-glutamate <=> ADP + N-Acetyl-L-glutamate 5-phosphate (R02649, EC 2.7.2.8). Catalysed by acetylglutamate kinase: argB (cgp_1582).
Step 3: N-Acetyl-L-glutamate 5-phosphate => N-Acetyl-L-glutamate 5-semialdehyde. N-Acetyl-L-glutamate 5-semialdehyde + Orthophosphate + NADP+ <=> N-Acetyl-L-glutamate 5-phosphate + NADPH + H+ (R03443, EC 1.2.1.38). Catalysed by N-acetyl-gamma-glutamyl-phosphate reductase: argC (cgp_1580).
Step 4: N-Acetyl-L-glutamate 5-semialdehyde => N-Acetylornithine. N-Acetylornithine + 2-Oxoglutarate <=> N-Acetyl-L-glutamate 5-semialdehyde + L-Glutamate (R02283, EC 2.6.1.11). Catalysed by acetylornithine/N-succinyldiaminopimelate aminotransferase: argD.
Step 5: N-Acetylornithine => L-Ornithine. N-Acetylornithine + L-Glutamate <=> L-Ornithine + N-Acetyl-L-glutamate (R02282, EC 2.3.1.35). Catalysed by glutamate N-acetyltransferase / amino-acid N-acetyltransferase: argJ.

Pentose phosphate pathway, non-oxidative phase, fructose-6P => ribose-5P (module M00007, complete in this genome):
Step 1: D-Fructose 6-phosphate + D-Glyceraldehyde 3-phosphate <=> D-Erythrose 4-phosphate + D-Xylulose 5-phosphate (R01067, EC 2.2.1.1). Catalysed by transketolase: tkt (cgp_1774).
Step 2: D-Erythrose 4-phosphate + D-Fructose 6-phosphate <=> Sedoheptulose 7-phosphate + D-Glyceraldehyde 3-phosphate. Sedoheptulose 7-phosphate + D-Glyceraldehyde 3-phosphate <=> D-Erythrose 4-phosphate + D-Fructose 6-phosphate (R08575, EC 2.2.1.2). Catalysed by transaldolase: tal (cgp_1776).
Step 3: Sedoheptulose 7-phosphate + D-Glyceraldehyde 3-phosphate <=> D-Ribose 5-phosphate + D-Xylulose 5-phosphate (R01641, EC 2.2.1.1). Catalysed by transketolase: tkt.
Step 4: D-Xylulose 5-phosphate <=> D-Ribulose 5-phosphate. D-Ribulose 5-phosphate <=> D-Xylulose 5-phosphate (R01529, EC 5.1.3.1). Catalysed by ribulose-phosphate 3-epimerase: rpe (cgp_1801).
Step 5: D-Ribulose 5-phosphate <=> D-Ribose 5-phosphate. D-Ribose 5-phosphate <=> D-Ribulose 5-phosphate (R01056, EC 5.3.1.6). Catalysed by ribose 5-phosphate isomerase B: rpi (cgp_2658).

Serine biosynthesis, glycerate-3P => serine (module M00020, complete in this genome):
Step 1: 3-Phospho-D-glycerate <=> 3-Phosphonooxypyruvate. 3-Phospho-D-glycerate + NAD+ <=> 3-Phosphonooxypyruvate + NADH + H+ (R01513, EC 1.1.1.95). Catalysed by D-3-phosphoglycerate dehydrogenase / 2-oxoglutarate reductase: serA (cgp_1451).
Step 2: 3-Phosphonooxypyruvate <=> O-Phospho-L-serine. O-Phospho-L-serine + 2-Oxoglutarate <=> 3-Phosphonooxypyruvate + L-Glutamate (R04173, EC 2.6.1.52). Catalysed by phosphoserine aminotransferase: serC (cgp_0948).
Step 3: O-Phospho-L-serine => L-Serine. O-Phospho-L-serine + H2O <=> L-Serine + Orthophosphate (R00582, EC 3.1.3.3). Catalysed by phosphoserine phosphatase: serB (cgp_2779).

Citrate cycle, first carbon oxidation, oxaloacetate => 2-oxoglutarate (module M00010, complete in this genome):
Step 1: Oxaloacetate + Acetyl-CoA => Citrate. Citrate + CoA <=> Acetyl-CoA + H2O + Oxaloacetate (R00351, EC 2.3.3.1, 2.3.3.5). Catalysed by citrate synthase: gltA (cgp_0949); 2-methylcitrate synthase: prpC2 (cgp_0762), prpC1 (cgp_0798).
Step 2: Citrate => Isocitrate. Citrate <=> cis-Aconitate + H2O (R01325, EC 4.2.1.3). Catalysed by aconitate hydratase A / 2-methylisocitrate dehydratase: acn (cgp_1737). Then: Isocitrate <=> cis-Aconitate + H2O (R01900, EC 4.2.1.3). Catalysed by aconitate hydratase A / 2-methylisocitrate dehydratase: acn. Alternatively: Citrate <=> Isocitrate (R01324, EC 4.2.1.3). Catalysed by aconitate hydratase A / 2-methylisocitrate dehydratase: acn.
Step 3: Isocitrate => 2-Oxoglutarate. Isocitrate + NADP+ <=> Oxalosuccinate + NADPH + H+ (R01899, EC 1.1.1.42). Catalysed by isocitrate dehydrogenase: icd (cgp_0766). Then: Oxalosuccinate <=> 2-Oxoglutarate + CO2 (R00268, EC 1.1.1.42). Catalysed by isocitrate dehydrogenase: icd. Alternatively: Isocitrate + NADP+ <=> 2-Oxoglutarate + CO2 + NADPH + H+ (R00267, EC 1.1.1.42). Catalysed by isocitrate dehydrogenase: icd.

Proline biosynthesis, glutamate => proline (module M00015, complete in this genome):
Step 1: L-Glutamate => L-Glutamyl 5-phosphate. ATP + L-Glutamate <=> ADP + L-Glutamyl 5-phosphate (R00239, EC 2.7.2.11). Catalysed by glutamate 5-kinase: proB (cgp_2588).
Step 2: L-Glutamyl 5-phosphate => L-Glutamate 5-semialdehyde. L-Glutamate 5-semialdehyde + Orthophosphate + NADP+ <=> L-Glutamyl 5-phosphate + NADPH + H+ (R03313, EC 1.2.1.41). Catalysed by glutamate-5-semialdehyde dehydrogenase: proA (cgp_2586).
Step 3: L-Glutamate 5-semialdehyde => (S)-1-Pyrroline-5-carboxylate. L-Glutamate 5-semialdehyde <=> (S)-1-Pyrroline-5-carboxylate + H2O (R03314). Non-enzymatic.
Step 4: (S)-1-Pyrroline-5-carboxylate => L-Proline. L-Proline + NADP+ <=> (S)-1-Pyrroline-5-carboxylate + NADPH + H+ (R01251, EC 1.5.1.2). Catalysed by pyrroline-5-carboxylate reductase: proC (cgp_0490).

Arginine biosynthesis, ornithine => arginine (module M00844, complete in this genome):
Step 1: Carbamoyl phosphate + L-Ornithine => L-Citrulline. Carbamoyl phosphate + L-Ornithine <=> Orthophosphate + L-Citrulline (R01398, EC 2.1.3.3). Catalysed by ornithine carbamoyltransferase: argF (cgp_1584).
Step 2: L-Citrulline + L-Aspartate => N-(L-Arginino)succinate. ATP + L-Citrulline + L-Aspartate <=> AMP + Diphosphate + N-(L-Arginino)succinate (R01954, EC 6.3.4.5). Catalysed by argininosuccinate synthase: argG (cgp_1586).
Step 3: N-(L-Arginino)succinate => L-Arginine + Fumarate. N-(L-Arginino)succinate <=> Fumarate + L-Arginine (R01086, EC 4.3.2.1). Catalysed by argininosuccinate lyase: argH (cgp_1588).

Cysteine biosynthesis, serine => cysteine (module M00021, complete in this genome):
Step 1: L-Serine => O-Acetyl-L-serine. L-Serine + Acetyl-CoA <=> O-Acetyl-L-serine + CoA (R00586, EC 2.3.1.30). Catalysed by serine O-acetyltransferase: cysE (cgp_2834).
Step 2: O-Acetyl-L-serine + Hydrogen sulfide => L-Cysteine. O-Acetyl-L-serine + Hydrogen sulfide <=> L-Cysteine + Acetate (R00897, EC 2.5.1.47). Catalysed by cysteine synthase: cysK (cgp_2833).

Phenylalanine biosynthesis, chorismate => phenylpyruvate => phenylalanine (module M00024, partly present):
Step 1: Chorismate <=> Prephenate (R01715, EC 5.4.99.5). Catalysed by chorismate mutase: cgp_0975.
Step 2: Prephenate => Phenylpyruvate. Prephenate <=> Phenylpyruvate + H2O + CO2 (R01373, EC 4.2.1.51). Catalysed by prephenate dehydratase: cgp_3207.
Step 3: Phenylpyruvate => L-Phenylalanine. L-Phenylalanine + 2-Oxoglutarate <=> Phenylpyruvate + L-Glutamate (R00694, EC 2.6.1.9). Catalysed by histidinol-phosphate aminotransferase: pat, hisC.

Tyrosine biosynthesis, chorismate => HPP => tyrosine (module M00025, partly present):
Step 1: Chorismate => Prephenate. Reaction R01715 (cgp_0975), as in step 1 of module M00024.
Step 2: Prephenate => 3-(4-Hydroxyphenyl)pyruvate. Prephenate + NAD+ <=> 3-(4-Hydroxyphenyl)pyruvate + CO2 + NADH + H+ (R01728, EC 1.3.1.12). Catalysed by prephenate dehydrogenase: tyrA (cgp_0279).
Step 3: 3-(4-Hydroxyphenyl)pyruvate => L-Tyrosine. L-Tyrosine + 2-Oxoglutarate <=> 3-(4-Hydroxyphenyl)pyruvate + L-Glutamate (R00734, EC 2.6.1.9). Catalysed by histidinol-phosphate aminotransferase: pat, hisC.

Isoleucine biosynthesis, pyruvate => 2-oxobutanoate (module M00535, partly present):
Step 1: Pyruvate => (R)-2-Methylmalate. Reaction R07399. No gene is listed for this step.
Step 2: (R)-2-Methylmalate => 2-Methylmaleate. (R)-2-Methylmalate <=> 2-Methylmaleate + H2O (R03896, EC 4.2.1.35). Catalysed by 3-isopropylmalate/(R)-2-methylmalate dehydratase large subunit: leuC (cgp_1487); 3-isopropylmalate/(R)-2-methylmalate dehydratase small subunit: leuD (cgp_1488).
Step 3: 2-Methylmaleate => D-erythro-3-Methylmalate. 2-Methylmaleate + H2O <=> D-erythro-3-Methylmalate (R03898, EC 4.2.1.35). Catalysed by 3-isopropylmalate/(R)-2-methylmalate dehydratase large subunit: leuC; 3-isopropylmalate/(R)-2-methylmalate dehydratase small subunit: leuD.
Step 4: D-erythro-3-Methylmalate => 2-Oxobutanoate. 2-Oxobutanoate + CO2 + NADH + H+ <=> D-erythro-3-Methylmalate + NAD+ (R00994, EC 1.1.1.85). Catalysed by 3-isopropylmalate dehydrogenase: leuB (cgp_1453).

Formaldehyde assimilation, ribulose monophosphate pathway (module M00345, partly present):
Step 1: D-Ribulose 5-phosphate + Formaldehyde <=> D-arabino-Hex-3-ulose 6-phosphate. Reaction R05338. No gene is listed for this step.
Step 2: D-arabino-Hex-3-ulose 6-phosphate <=> D-Fructose 6-phosphate. Reaction R05339. No gene is listed for this step.
Step 3: D-Fructose 6-phosphate <=> D-Fructose 1,6-bisphosphate. ATP + D-Fructose 6-phosphate <=> ADP + D-Fructose 1,6-bisphosphate (R00756, EC 2.7.1.11). Catalysed by ATP-dependent phosphofructokinase / diphosphate-dependent phosphofructokinase: pfk (cgp_1409).
Step 4: D-Fructose 1,6-bisphosphate <=> D-Glyceraldehyde 3-phosphate. D-Fructose 1,6-bisphosphate <=> Glycerone phosphate + D-Glyceraldehyde 3-phosphate (R01068, EC 4.1.2.13). Catalysed by fructose-bisphosphate aldolase, class II: fda (cgp_3068).

Further reactions:
- L-2-Amino-6-oxoheptanedioate => meso-2,6-Diaminoheptanedioate. meso-2,6-Diaminoheptanedioate + NADP+ + H2O <=> L-2-Amino-6-oxoheptanedioate + Ammonia + NADPH + H+ (R02755, EC 1.4.1.16). Catalysed by diaminopimelate dehydrogenase: ddh (cgp_2900).
- L-Threonine => 2-Oxobutanoate. L-Threonine <=> 2-Oxobutanoate + Ammonia (R00996, EC 4.3.1.19). Catalysed by threonine dehydratase: tdcB (cgp_1116), ilvA (cgp_2334).
- L-Methionine => S-Adenosyl-L-methionine. Orthophosphate + Diphosphate + S-Adenosyl-L-methionine <=> ATP + L-Methionine + H2O (R00177, EC 2.5.1.6). Catalysed by S-adenosylmethionine synthetase: metK (cgp_1806).
- S-Adenosyl-L-homocysteine => S-Ribosyl-L-homocysteine. S-Adenosyl-L-homocysteine + H2O <=> S-Ribosyl-L-homocysteine + Adenine (R00194, EC 3.2.2.9). Catalysed by adenosylhomocysteine nucleosidase: cgp_3102.
- O-Phospho-L-homoserine => L-Threonine. O-Phospho-L-homoserine + H2O <=> L-Threonine + Orthophosphate (R01466, EC 4.2.3.1). Catalysed by threonine synthase: thrC (cgp_2437).
- L-Arogenate => L-Phenylalanine. L-Arogenate <=> L-Phenylalanine + H2O + CO2 (R00691, EC 4.2.1.51). Catalysed by prephenate dehydratase: cgp_3207.
- D-Ribose 5-phosphate => 5-Phospho-alpha-D-ribose 1-diphosphate. ATP + D-Ribose 5-phosphate <=> AMP + 5-Phospho-alpha-D-ribose 1-diphosphate (R01049, EC 2.7.6.1). Catalysed by ribose-phosphate pyrophosphokinase: prsA (cgp_1075).
- Pyruvate => Oxaloacetate. ATP + Pyruvate + HCO3- <=> ADP + Orthophosphate + Oxaloacetate (R00344, EC 6.4.1.1). Catalysed by pyruvate carboxylase: pyc (cgp_0791).
- 3-Methyl-2-oxobutanoic acid => alpha-Isopropylmalate. alpha-Isopropylmalate + CoA <=> Acetyl-CoA + 3-Methyl-2-oxobutanoic acid + H2O (R01213, EC 2.3.3.13). Catalysed by 2-isopropylmalate synthase: leuA (cgp_0303).
- alpha-Isopropylmalate => (2R,3S)-3-Isopropylmalate. (2R,3S)-3-Isopropylmalate <=> alpha-Isopropylmalate (R10170, EC 4.2.1.33). Catalysed by 3-isopropylmalate/(R)-2-methylmalate dehydratase large subunit: leuC; 3-isopropylmalate/(R)-2-methylmalate dehydratase small subunit: leuD.
- (2R,3S)-3-Isopropylmalate => 4-Methyl-2-oxopentanoate. (2R,3S)-3-Isopropylmalate + NAD+ <=> 4-Methyl-2-oxopentanoate + CO2 + NADH + H+ (R10052, EC 1.1.1.85). Catalysed by 3-isopropylmalate dehydrogenase: leuB.
- L-Aspartate => L-Asparagine. ATP + L-Aspartate + L-Glutamine + H2O <=> AMP + Diphosphate + L-Asparagine + L-Glutamate (R00578, EC 6.3.5.4). Catalysed by asparagine synthase (glutamine-hydrolysing): ltsA (cgp_2410).
- L-Glutamate => L-Glutamine. ATP + L-Glutamate + Ammonia <=> ADP + Orthophosphate + L-Glutamine (R00253, EC 6.3.1.2). Catalysed by glutamine synthetase: glnA (cgp_2429), glnA2 (cgp_2447).
- L-Glutamine => L-Glutamate. 2 L-Glutamate + NADP+ <=> L-Glutamine + 2-Oxoglutarate + NADPH + H+ (R00114, EC 1.4.1.13). Catalysed by glutamate synthase (NADPH) large chain: gltB (cgp_0229); glutamate synthase (NADPH) small chain: gltD (cgp_0230).
- Glycine <=> L-Serine. 5,10-Methylenetetrahydrofolate + Glycine + H2O <=> Tetrahydrofolate + L-Serine (R00945, EC 2.1.2.1). Catalysed by glycine hydroxymethyltransferase: glyA (cgp_1133).
- L-Serine => Pyruvate. L-Serine <=> Pyruvate + Ammonia (R00220, EC 4.3.1.17, 4.3.1.19). Catalysed by L-serine dehydratase: cgp_1852; threonine dehydratase: tdcB, ilvA.
- 2-Oxoglutarate <=> L-Glutamate. L-Alanine + 2-Oxoglutarate <=> Pyruvate + L-Glutamate (R00258, EC 2.6.1.2). Catalysed by alanine-synthesizing transaminase: alaT (cgp_3149).
- (S)-1-Pyrroline-5-carboxylate => L-Proline. L-Proline + NAD+ <=> (S)-1-Pyrroline-5-carboxylate + NADH + H+ (R01248, EC 1.5.1.2). Catalysed by pyrroline-5-carboxylate reductase: proC.
- O-Phospho-L-serine => L-Cysteine. O-Phospho-L-serine + Hydrogen sulfide <=> L-Cysteine + Orthophosphate (R07274, EC 2.5.1.47). Catalysed by cysteine synthase: cysK.
- L-Histidinol => L-Histidine. L-Histidinol + 2 NAD+ + H2O <=> L-Histidine + 2 NADH + 2 H+ (R01158, EC 1.1.1.23). Catalysed by histidinol dehydrogenase: hisD.
- L-Leucine <=> 4-Methyl-2-oxopentanoate. L-Leucine + 2-Oxoglutarate <=> 4-Methyl-2-oxopentanoate + L-Glutamate (R01090, EC 2.6.1.42). Catalysed by branched-chain amino acid aminotransferase: ilvE.

Modules complete in this genome:
- Lysine biosynthesis, DAP dehydrogenase pathway, aspartate => lysine (M00526)
- Valine/isoleucine biosynthesis, pyruvate => valine / 2-oxobutanoate => isoleucine (M00019)
- Serine biosynthesis, glycerate-3P => serine (M00020)
- Cysteine biosynthesis, serine => cysteine (M00021)
- Shikimate pathway, phosphoenolpyruvate + erythrose-4P => chorismate (M00022)
- Tryptophan biosynthesis, chorismate => tryptophan (M00023)
- Histidine biosynthesis, PRPP => histidine (M00026)
- Ornithine biosynthesis, glutamate => ornithine (M00028)
- Citrate cycle, first carbon oxidation, oxaloacetate => 2-oxoglutarate (M00010)
- Glycolysis, core module involving three-carbon compounds (M00002)
- PRPP biosynthesis, ribose-5P => PRPP (M00005)
- Pentose phosphate pathway, non-oxidative phase, fructose-6P => ribose-5P (M00007)
- Proline biosynthesis, glutamate => proline (M00015)
- Lysine biosynthesis, succinyl-DAP pathway, aspartate => lysine (M00016)
- Methionine biosynthesis, aspartate => homoserine => methionine (M00017)
- Threonine biosynthesis, aspartate => homoserine => threonine (M00018)
- Isoleucine biosynthesis, threonine => 2-oxobutanoate => isoleucine (M00570)
- Leucine biosynthesis, 2-oxoisovalerate => 2-oxoisocaproate (M00432)
- Arginine biosynthesis, ornithine => arginine (M00844)
